2702.185 (emmamglass/bacterialvaginosis_interactions): Glycerolipid metabolism
Organism: Gardnerella vaginalis
4 reactions and 6 genes.
The model file names no subsystems; reactions are grouped by the subsystem or pathway that their identifiers have in BiGG, VMH, KEGG or MetaCyc, so a group may be only a fragment of its pathway.
Gene identifiers with a prefix, such as gom:D7316_01316, appear to be sequence matches in KEGG and can belong to other species.

1. Sn-Glycerol-3-Phosphate Phosphohydrolase, EC 3.1.3.21
   Glycerol-3-phosphate + H2O -> Glycerol + Phosphate  (cytosol)
   Genes: gom:D7316_01316 or gvg:HMPREF0421_20592

2. Phosphatidylglycerol:Membrane-Derived-Oligosaccharide-D-Glucose Glycerophosphotransferase, EC 2.7.8.20
   Diglucosyl-diacylglycerol + Phosphatidylglycerol <-> Glycerophosphoglycoglycerolipid + 1,2-Diacyl-sn-glycerol  (cytosol)
   Genes: ctet:BN906_02139

3. ATP:1,2-diacylglycerol 3-phosphotransferase, EC 2.7.1.107
   1,2-Diacyl-sn-glycerol + ATP <-> 1,2-diacyl-sn-glycerol 3-phosphate + ADP + H+  (cytosol)
   Genes: apr:Apre_0330 or bdn:BBDE_0462

4. UDPglucose:1,2-diacylglycerol 3-D-glucosyltransferase, EC 2.4.1.157, 2.4.1.336
   UDP-glucose + 1,2-Diacyl-sn-glycerol <-> Glcbeta1->3acyl2Gro + UDP  (cytosol)
   Genes: gvg:HMPREF0421_20434

Genes: apr:Apre_0330, bdn:BBDE_0462, gom:D7316_01316, gvg:HMPREF0421_20592, gvg:HMPREF0421_20434, ctet:BN906_02139